Sulfur cycle - Rhodospirillum rubrum ATCC 11170
KEGG pathway rru01320
Organism: Rhodospirillum rubrum ATCC 11170 (Prokaryotes > Bacteria > Alphaproteobacteria > Rhodospirillum)
Genes are placed on KEGG's reference pathway by orthology. The organism may not use every step.
Class: Pathway map

Assimilatory sulfate reduction, sulfate => H2S (module M00176, partly present):
1. Sulfate => Adenylyl sulfate. ATP + Sulfate <=> Diphosphate + Adenylyl sulfate (R00529, EC 2.7.7.4). Catalysed by bifunctional enzyme CysN/CysC: Rru_A2290; sulfate adenylyltransferase subunit 2: Rru_A2289.
2. Adenylyl sulfate => 3'-Phosphoadenylyl sulfate. ATP + Adenylyl sulfate <=> ADP + 3'-Phosphoadenylyl sulfate (R00509, EC 2.7.1.25). Catalysed by bifunctional enzyme CysN/CysC: Rru_A2290.
3. 3'-Phosphoadenylyl sulfate => Sulfite. Thioredoxin + 3'-Phosphoadenylyl sulfate <=> Thioredoxin disulfide + Sulfite + Adenosine 3',5'-bisphosphate (R02021, EC 1.8.4.8). Catalysed by phosphoadenosine phosphosulfate reductase: Rru_A1929.
4. Sulfite => Hydrogen sulfide. Hydrogen sulfide + 3 NADP+ + 3 H2O <=> Sulfite + 3 NADPH + 3 H+ (R00858, EC 1.8.1.2). Catalysed by sulfite reductase (NADPH) hemoprotein beta-component: Rru_A1931.

Further reactions:
Hydrogen sulfide => L-Cysteine. O-Acetyl-L-serine + Hydrogen sulfide <=> L-Cysteine + Acetate (R00897, EC 2.5.1.47). Catalysed by cysteine synthase: Rru_A1616, Rru_A3794.

Modules complete in this genome:
Cysteine biosynthesis, serine => cysteine (M00021)
